One subsystem of 16bestgem Phaeodactylum tricornutum, a genome-scale metabolic model of Phaeodactylum tricornutum: 14 reactions and 21 genes.

1. S-adenosyl-L-methionine:tRNA (cytosine34-C5)-methyltransferase
   S-adenosyl-L-methionine + a cytosine34 in tRNA precursor → S-adenosyl-L-homocysteine + a 5 methylcytosine34 in tRNA precursor + H+  (cytosol)
   Genes: (PHATRDRAFT_20124) or (PHATRDRAFT_56623) or (PHATRDRAFT_48416 and PHATRDRAFT_48154) or (PHATRDRAFT_48154) or (PHATRDRAFT_48416)

2. S-adenosyl-L-methionine:tRNA (cytosine-C5)-methyltransferase
   S-adenosyl-L-methionine + a cytosine40 in tRNA precursor → S-adenosyl-L-homocysteine + a 5 methylcytosine40 in tRNA precursor + H+  (cytosol)
   Genes: (PHATRDRAFT_20124) or (PHATRDRAFT_56623) or (PHATRDRAFT_48416 and PHATRDRAFT_48154) or (PHATRDRAFT_48154) or (PHATRDRAFT_48416)

3. S-adenosyl-L-methionine:tRNA (cytosine-C5)-methyltransferase
   S-adenosyl-L-methionine + a cytosine48 in tRNA → S-adenosyl-L-homocysteine + a 5-methylcytosine48 in tRNA + H+  (cytosol)
   Genes: (PHATRDRAFT_56623) or (PHATRDRAFT_48416) or (PHATRDRAFT_20124) or (PHATRDRAFT_48416 and PHATRDRAFT_48154) or (PHATRDRAFT_48154)

4. S-adenosyl-L-methionine:tRNA (cytosine-C5)-methyltransferase
   S-adenosyl-L-methionine + a cytosine49 in tRNA → S-adenosyl-L-homocysteine + a 5-methylcytosine49 in tRNA + H+  (cytosol)
   Genes: (PHATRDRAFT_20124) or (PHATRDRAFT_56623) or (PHATRDRAFT_48416 and PHATRDRAFT_48154) or (PHATRDRAFT_48154) or (PHATRDRAFT_48416)

5. S-adenosyl-L-methionine:tRNA (cytidine32/guanosine34-2'-O)-methyltransferase
   S-adenosyl-L-methionine + a guanosine34 in tRNA → a 2'-O-methylguanosine34 in tRNA + S-adenosyl-L-homocysteine + H+  (cytosol)
   Genes: PHATRDRAFT_17967

6. N(2),N(2)-dimethylguanosine tRNA methyltransferase
   S-adenosyl-L-methionine + a guanine10 in tRNA → an N2-methylguanine10 in tRNA + S-adenosyl-L-homocysteine + H+  (cytosol)
   Genes: (PHATRDRAFT_45681) or (PHATRDRAFT_48958) or (PHATRDRAFT_38655) or (PHATRDRAFT_46959)

7. S-adenosyl-L-methionine:tRNA (guanine26-N2)-dimethyltransferase
   S-adenosyl-L-methionine + a guanine26 in tRNA → an N2-methylguanine26 in tRNA + S-adenosyl-L-homocysteine + H+  (cytosol)
   Genes: PHATRDRAFT_23472

8. S-adenosyl-L-methionine:tRNA (guanine26-N2)-dimethyltransferase
   S-adenosyl-L-methionine + an N2-methylguanine26 in tRNA → an N2dimethylguanine26 in tRNA + H+ + S-adenosyl-L-homocysteine  (cytosol)
   Genes: PHATRDRAFT_23472

9. ABH8
   S-adenosyl-L-methionine + a carboxymethyluridine34 in tRNA → a 5-(2-methoxy-2-oxoethyl)uridine34 in tRNA + S-adenosyl-L-homocysteine  (cytosol)
   Genes: (PHATRDRAFT_9446) or (PHATRDRAFT_45404)

10. Gcd10p-Gcd14p
   S-adenosyl-L-methionine + an adenine58 in tRNA → S-adenosyl-L-homocysteine + an N1-methyladenine58 in tRNA + H+  (cytosol)
   Genes: (PHATRDRAFT_38893) or (PHATRDRAFT_9168) or (PHATRDRAFT_13864) or (PHATRDRAFT_3687)

11. S-adenosyl-L-methionine:tRNAPro/His/Gly(GCC) (cytidine/adenosine4-2'-O)-methyltransferase
   S-adenosyl-L-methionine + a cytidine4 in tRNAPro → S-adenosyl-L-homocysteine + a 2'-O-methylcytidine4 in tRNAPro + H+  (cytosol)
   Genes: (PHATRDRAFT_38312) or (PHATRDRAFT_47468)

12. S-adenosyl-L-methionine:tRNAPro/His/Gly(GCC) (cytidine/adenosine4-2'-O)-methyltransferase
   S-adenosyl-L-methionine + a cytidine4 in tRNAGly → S-adenosyl-L-homocysteine + a 2'-O-methylcytidine4 in tRNAGly (GCC) + H+  (cytosol)
   Genes: (PHATRDRAFT_47468) or (PHATRDRAFT_38312)

13. S-adenosyl-L-methionine:tRNAPro/His/Gly(GCC) (cytidine/adenosine4-2'-O)-methyltransferase
   S-adenosyl-L-methionine + an adenosine4 in tRNAHis → H+ + S-adenosyl-L-homocysteine + a 2'-O-methyladenosine4 in tRNAHis  (cytosol)
   Genes: (PHATRDRAFT_38312) or (PHATRDRAFT_47468)

14. RXN-14517
   guanine37 in tRNAPhe + S-adenosyl-L-methionine → an N1-methylguanine37 in tRNAPhe + S-adenosyl-L-homocysteine + H+  (cytosol)
   Genes: (PHATRDRAFT_48080 and PHATRDRAFT_14712) or (PHATRDRAFT_44373)

Subsystem: tRNA methylation (yeast)